glycerophosphodiester degradation in an organism or community that the file does not name
Subsystem of filtered-Reactions.tbl (DriesClose/Validation-PaRMMoSaHN), a genome-scale metabolic model of an organism or community that the file does not name. It holds 12 reactions and 3 genes.

1. sn-Glycero-3-phosphocholine glycerophosphohydrolase, EC 3.1.4.2
   H2O + Glycerophosphocholine -> H+ + Glycerol-3-phosphate + Choline  (cytosol)
   Genes: MAHDIM_00675 or MAHDIM_09735
   KEGG R01030; MetaNetX MNXR100410

2. glycerol-3-phosphate dehydrogenase (menaquinone 7), EC 1.1.5.3
   Glycerol-3-phosphate + Menaquinone 7 -> Glycerone-phosphate + mql7  (cytosol)
   Genes: MAHDIM_07115

3. sn-glycerol 3-phosphate:ubiquinone-8 oxidoreductase, EC 1.1.5.3
   Glycerol-3-phosphate + Ubiquinone-8 -> Glycerone-phosphate + Ubiquinol-8  (cytosol)
   Genes: MAHDIM_07115

4. glycerol-3-phosphate dehydrogenase (menaquinone-8), EC 1.1.5.3
   Glycerol-3-phosphate + Menaquinone 8 -> Glycerone-phosphate + Menaquinol 8  (cytosol)
   Genes: MAHDIM_07115

5. anaerobic glycerol-3-phosphate dehydrogenase, EC 1.1.5.3
   Glycerol-3-phosphate + 2-Demethylmenaquinone 8 -> Glycerone-phosphate + 2-Demethylmenaquinol 8  (cytosol)
   Genes: MAHDIM_07115

6. glycerol-3-phosphate dehydrogenase (methylmenaquinone 7), EC 1.1.5.3
   Glycerol-3-phosphate + methylmenaquinone 7 -> Glycerone-phosphate + methymenaquinol 7  (cytosol)
   Genes: MAHDIM_07115

7. sn-glycerol 3-phosphate:ubiquinone oxidoreductase, EC 1.1.5.3
   Glycerol-3-phosphate + Q -> Glycerone-phosphate + QH2  (cytosol)
   Genes: MAHDIM_07115

8. sn-glycerol 3-phosphate:quinone oxidoreductase, EC 1.1.5.3
   Glycerol-3-phosphate + Chinone -> Glycerone-phosphate + Quinol  (cytosol)
   Genes: MAHDIM_07115

9. 1-(sn-glycero-3-phospho)-1D-myo-inositol glycerophosphohydrolase, EC 3.1.4.46
   H2O + sn-glycero-3-Phospho-1-inositol -> H+ + Glycerol-3-phosphate + L-Inositol  (cytosol)
   Genes: MAHDIM_00675
   KEGG R01193; MetaNetX MNXR100414

10. sn-Glycero-3-phosphoethanolamine glycerophosphohydrolase, EC 3.1.4.2
   H2O + Glycerophosphoethanolamine -> H+ + Glycerol-3-phosphate + Aminoethanol  (cytosol)
   Genes: MAHDIM_00675 or MAHDIM_09735
   KEGG R01470; MetaNetX MNXR100411

11. Glycerophosphodiester phosphodiesterase (Glycerophosphoserine), EC 3.1.4.46
   H2O + Glycerophosphoserine -> H+ + L-Serine + Glycerol-3-phosphate  (cytosol)
   Genes: MAHDIM_00675
   MetaNetX MNXR100412

12. Glycerophosphodiester phosphodiesterase (Glycerophosphoglycerol), EC 3.1.4.46
   H2O + Glycerophosphoglycerol -> H+ + Glycerol-3-phosphate + Glycerol  (cytosol)
   Genes: MAHDIM_00675
   MetaNetX MNXR100413

Genes: MAHDIM_00675, MAHDIM_09735, MAHDIM_07115